Arginine and proline metabolism in Thioflavicoccus mobilis 8321
Subsystem of KBase model GCF_000327045.1, a genome-scale metabolic model of Thioflavicoccus mobilis 8321. It holds 15 reactions and 12 genes.
The model file names no subsystems; reactions are grouped by the subsystem or pathway that their identifiers have in BiGG, VMH, KEGG or MetaCyc, so a group may be only a fragment of its pathway.

1. N2-Acetyl-L-ornithine:2-oxoglutarate aminotransferase, EC 2.6.1.11
   2-Oxoglutarate + N-Acetylornithine <=> L-Glutamate + 2-Acetamido-5-oxopentanoate  (cytosol)
   Genes: THIMO_RS15625
   KEGG R02283

2. ATP:L-glutamate 5-phosphotransferase, EC 2.7.2.11
   ATP + L-Glutamate <=> ADP + L-Glutamyl 5-phosphate  (cytosol)
   Genes: THIMO_RS06305
   KEGG R00239

3. L-glutamate-5-semialdehyde:NADP+ 5-oxidoreductase (phosphorylating), EC 1.2.1.41
   NADPH + H+ + L-Glutamyl 5-phosphate => NADP + Phosphate + L-Glutamate5-semialdehyde  (cytosol)
   Genes: THIMO_RS05145
   KEGG R03313

4. L-glutamate 5-semialdehyde dehydratase (spontaneous)
   L-Glutamate5-semialdehyde => H2O + H+ + 1-Pyrroline-5-carboxylate  (cytosol)
   KEGG R03314

5. L-Proline:NADP+ 5-oxidoreductase, EC 1.5.1.2
   NADP + L-Proline <=> NADPH + 2 H+ + 1-Pyrroline-5-carboxylate  (cytosol)
   Genes: THIMO_RS03595
   KEGG R01251

6. L-Proline:NAD+ 5-oxidoreductase, EC 1.5.1.2
   NAD + L-Proline <=> NADH + 2 H+ + 1-Pyrroline-5-carboxylate  (cytosol)
   Genes: THIMO_RS03595
   KEGG R01248

7. Acetyl-CoA:L-glutamate N-acetyltransferase, EC 2.3.1.1
   Acetyl-CoA + L-Glutamate => CoA + H+ + N-Acetyl-L-glutamate  (cytosol)
   Genes: THIMO_RS17415 and THIMO_RS10510
   KEGG R00259

8. N2-Acetyl-L-ornithine:L-glutamate N-acetyltransferase, EC 2.3.1.35
   L-Glutamate + N-Acetylornithine <=> Ornithine + N-Acetyl-L-glutamate  (cytosol)
   Genes: THIMO_RS17415
   KEGG R02282

9. N2-Acetyl-L-ornithine amidohydrolase, EC 3.5.1.14, 3.5.1.16
   H2O + N-Acetylornithine <=> Acetate + Ornithine  (cytosol)
   Genes: THIMO_RS13305
   KEGG R00669

10. Carbamoyl-phosphate:L-ornithine carbamoyltransferase, EC 2.1.3.3
   Ornithine + Carbamoylphosphate => Phosphate + H+ + Citrulline  (cytosol)
   Genes: THIMO_RS15630
   KEGG R01398

11. L-ornithine carboxy-lyase (putrescine-forming), EC 4.1.1.17
   Ornithine + H+ => CO2 + Putrescine  (cytosol)
   KEGG R00670

12. ATP:N-acetyl-L-glutamate 5-phosphotransferase, EC 2.7.2.8
   ATP + N-Acetyl-L-glutamate <=> ADP + n-acetylglutamyl-phosphate  (cytosol)
   Genes: THIMO_RS03560
   KEGG R02649

13. N-acetyl-L-glutamate-5-semialdehyde:NADP+ 5-oxidoreductase (phosphrylating), EC 1.2.1.38
   NADPH + H+ + n-acetylglutamyl-phosphate => NADP + Phosphate + 2-Acetamido-5-oxopentanoate  (cytosol)
   Genes: THIMO_RS00355
   KEGG R03443

14. L-arginine carboxy-lyase (agmatine-forming), EC 4.1.1.19
   L-Arginine + H+ => CO2 + Agmatine  (cytosol)
   Genes: THIMO_RS12275
   KEGG R00566

15. Agmatine iminohydrolase, EC 3.5.3.12
   H2O + Agmatine => NH3 + N-Carbamoylputrescine  (cytosol)
   Genes: THIMO_RS00945
   KEGG R01416